alpha_day_RS_DM (Subasree514/Flux_Simulations): L-tyrosine degradation I
Organism: an organism or community that the file does not name
5 reactions.

1. TYROSINE-AMINOTRANSFERASE-RXN:Tyrosine aminotransferase, EC 2.6.1.5
   2-KETOGLUTARATE + L-Tyrosine <-> L-Glutamate + P-HYDROXY-PHENYLPYRUVATE  (cytoplasm)

2. 4-HYDROXYPHENYLPYRUVATE-DIOXYGENASE-RXN:NIL, EC 1.13.11.27
   OXYGEN-MOLECULE + P-HYDROXY-PHENYLPYRUVATE -> CARBON-DIOXIDE + Homogentisate  (cytoplasm)

3. HOMOGENTISATE-12-DIOXYGENASE-RXN:Homogentisate 1,2-dioxygenase, EC 1.13.11.5
   Homogentisate + OXYGEN-MOLECULE -> 4-MALEYL-ACETOACETATE + H+  (cytoplasm)

4. MALEYLACETOACETATE-ISOMERASE-RXN:Maleylacetoacetate isomerase, EC 5.2.1.2
   4-MALEYL-ACETOACETATE -> 4-FUMARYL-ACETOACETATE  (cytoplasm)

5. FUMARYLACETOACETASE-RXN:Fumarylacetoacetase, EC 3.7.1.2
   4-FUMARYL-ACETOACETATE + H2O -> ACETOACETATE + Fumarate + H+  (cytoplasm)